One subsystem of 645463.57 (emmamglass/PATHGENN), a genome-scale metabolic model of Clostridioides difficile R20291: 3 reactions and 3 genes.
The model file names no subsystems; reactions are grouped by the subsystem or pathway that their identifiers have in BiGG, VMH, KEGG or MetaCyc, so a group may be only a fragment of its pathway.
Identifiers like vir:X953_15095 are KEGG genes, often of other species, which seem to stand in for this genome's matching genes.

1. Sulfatide sulfohydrolase, EC 3.1.6.1, 3.1.6.8
   Sulfatide + H2O <=> Sulfate + H+ + Cerebroside  (cytosol)
   Genes: vir:X953_15095

2. Acylneuraminyl hydrolase, EC 3.2.1.18
   Cerebroside + 5-acetamido-3,5-dideoxy-D-glycero-beta-D-galacto-non-2-ulopyranosonate <=> GM4 + H2O  (cytosol)
   Genes: tpyo:X956_00875

3. Sphingoid Base-Phosphate Phosphatase (Sphinganine 1-Phosphatase), Endoplasmic Reticulum, EC 3.1.3.-, 3.1.3.4
   Sphinganine 1-phosphate + H2O => Sphinganine + Phosphate  (cytosol)
   Genes: bcr:BCAH187_A2364

Genes: tpyo:X956_00875, vir:X953_15095, bcr:BCAH187_A2364

Subsystem: Sphingolipid metabolism